Path2Models BMID000000142605: Reactions with no subsystem
Organism: Helicobacter pylori Shi417
12 reactions and 21 genes.

reaction | equation | compartment | EC | gene rule | PMID
succinate:acceptor oxidoreductase | AH2 + fumarate(2-) <-> succinate(2-) + an oxidized electron acceptor | intracellular | 1.3.99.1 | HPSH417_00955 or HPSH417_00960 or HPSH417_00965 | -
O3-acetyl-L-serine:thiosulfate 2-amino-2-carboxyethyltransferase (reducing, L-cysteine-forming) | H(+) + thioredoxin + trioxidosulfanidosulfate(1-) + O-acetyl-L-serine zwitterion <-> thioredoxin disulfide + acetate + L-cysteine zwitterion + HSO(3)(-) | intracellular | 2.5.1.47, 2.5.1.49, 4.2.99.8 | HPSH417_00515 | -
citrate oxaloacetate-lyase (forming acetate from the pro-S carboxymethyl group of citrate) | citrate <-> acetate + oxaloacetate | intracellular | 4.1.3.6 | HPSH417_00115 | -
methanol:hydrogen-peroxide oxidoreductase | 2 H2O + formaldehyde <-> methanol + hydrogen peroxide | intracellular | 1.11.1.21, 1.11.1.6, 1.11.1.7 | HPSH417_02315 or HPSH417_04270 | -
Cystathionine L-homocysteine-lyase (deaminating) | H2O + cystathionine <-> homocysteine zwitterion + NH4(+) + pyruvate | intracellular | 4.4.1.8 | HPSH417_00510 | -
pyruvate:NAD+ 2-oxidoreductase (CoA-acetylating) | CoA + pyruvate + NAD(+) <-> NADH(2-) + CO(2) + acetyl-CoA(4-) | intracellular | 1.2.1.-, 1.2.1.51, 1.2.4.1, 1.8.1.4, 2.3.1.12 | HPSH417_05235 or HPSH417_05240 or HPSH417_05245 or HPSH417_05250 | -
Acetyl-CoA:carbon-dioxide ligase (ADP-forming) | acetyl-CoA(4-) + Carboxybiotin-carboxyl-carrier protein <-> malonyl-CoA(5-) + Holo-[carboxylase] | intracellular | 6.4.1.2 | HPSH417_02670 or HPSH417_04630 or HPSH417_05110 or HPSH417_05115 | -
biotin-carboxyl-carrier-protein:carbon-dioxide ligase (ADP-forming) | ATP + bicarbonate + Holo-[carboxylase] <-> Carboxybiotin-carboxyl-carrier protein + ADP + phosphate | intracellular | 6.3.4.14 | HPSH417_05115 or HPSH417_02670 or HPSH417_04630 or HPSH417_05110 | -
2-Oxoglutarate dehydrogenase complex | CoA + 2-oxoglutarate + NAD(+) <-> NADH(2-) + CO(2) + succinyl-CoA(5-) | intracellular | 1.2.1.52, 1.2.4.2, 1.8.1.4, 2.3.1.61 | HPSH417_02835 or HPSH417_02840 or HPSH417_02845 or HPSH417_02850 | -
2-oxoglutarate:[dihydrolipoyllysine-residue succinyltransferase]-lipoyllysine 2-oxidoreductase (decarboxylating, acceptor-succinylating) | 2 H(+) + 2-oxoglutarate + Enzyme N6-(lipoyl)lysine <-> CO(2) + [Dihydrolipoyllysine-residue succinyltransferase] S-succinyldihydrolipoyllysine | intracellular | 1.2.4.2 | HPSH417_02835 or HPSH417_02840 or HPSH417_02845 or HPSH417_02850 | -
citrate hydroxymutase | isocitrate(3-) <-> citrate | intracellular | 4.2.1.3 | HPSH417_03775 | -
BIOMASS_REACTION | glycine + L-tyrosine zwitterion + L-aspartate(1-) + L-lysinium(1+) + L-threonine zwitterion + L-isoleucine zwitterion + L-leucine zwitterion + L-valine zwitterion + L-argininium(1+) + L-asparagine zwitterion + glutamate(1-) + L-glutamine zwitterion + L-proline + L-histidine zwitterion + L-alanine zwitterion + L-serine + L-cysteine zwitterion + L-methionine zwitterion + L-phenylalanine + L-tryptophan zwitterion + AMP + GMP(3-) + CMP + UMP(2-) + dAMP + dGMP(2-) + dCMP(2-) + dTMP + glycogen + ATP -> ADP + phosphate + biomass | biomass | - | - | -

Genes: HPSH417_00955, HPSH417_00960, HPSH417_00965, HPSH417_05115, HPSH417_02670, HPSH417_04630, HPSH417_05110, HPSH417_00515, HPSH417_02315, HPSH417_04270, HPSH417_00510, HPSH417_03775, HPSH417_05235, HPSH417_05240, HPSH417_05245, HPSH417_05250, HPSH417_02835, HPSH417_02840, HPSH417_02845, HPSH417_02850, HPSH417_00115